Naphthalene degradation in Rhodococcus sp. (strain RHA1)
Subsystem of Path2Models BMID000000140362, a genome-scale metabolic model of Rhodococcus sp. (strain RHA1). It holds 25 reactions and 57 genes.
The model assigns no subsystems; reactions are grouped by the KEGG pathway of their KEGG reaction, so a group may be only a fragment of its pathway. Arrows are two-way because the pipeline did not curate directions.

1. R07881 (MNXR60548_i), EC 2.8.3.-
   H2O + 2-Naphthoyl-CoA <=> 2 H(+) + CoA + 2-naphthoate  (intracellular)
   Genes: RHA1_ro03495 or RHA1_ro04650 or RHA1_ro04651 or RHA1_ro10157 or RHA1_ro11179

2. R06928 (MNXR17004_i), EC 1.2.1.-
   H2O + 2-naphthaldehyde + NAD(+) <=> H(+) + H(+) + NADH(2-) + 2-naphthoate  (intracellular)
   Genes: RHA1_ro00308 or RHA1_ro02647 or RHA1_ro02660 or RHA1_ro02892 or RHA1_ro03081 or RHA1_ro03284 or RHA1_ro03358 or RHA1_ro03553 or RHA1_ro05289 or RHA1_ro05322 or RHA1_ro05333 or RHA1_ro05385 or RHA1_ro05599 or RHA1_ro05714 or RHA1_ro08019 or RHA1_ro11177

3. salicylate,NADH:oxygen oxidoreductase (1-hydroxylating, decarboxylating) (MNXR7212_i), EC 1.14.13.1
   2 H(+) + NADH(2-) + salicylate + dioxygen <=> CO(2) + catechol + H2O + NAD(+)  (intracellular)
   Genes: RHA1_ro01869 or RHA1_ro03981 or MetaCyc_GJJ1_1867_MONOMER

4. salicylate,NADH:oxygen oxidoreductase (1-hydroxylating,decarboxylating) (MNXR60320_i), EC 1.14.13.1
   H(+) + H(+) + NADH(2-) + dioxygen + 3-methylsalicylate <=> 3-methylcatechol + CO(2) + H2O + NAD(+)  (intracellular)
   Genes: RHA1_ro01869 or RHA1_ro03981

5. salicylate,NADH:oxygen oxidoreductase (1-hydroxylating,decarboxylating) (MNXR60325_i), EC 1.14.13.1
   H(+) + H(+) + NADH(2-) + dioxygen + 4-Hydroxymethylsalicylate <=> 4-Hydroxymethylcatechol + CO(2) + H2O + NAD(+)  (intracellular)
   Genes: RHA1_ro01869 or RHA1_ro03981

6. salicylate,NADH:oxygen oxidoreductase (1-hydroxylating,decarboxylating) (MNXR60327_i), EC 1.14.13.1
   2 H(+) + NADH(2-) + dioxygen + 4-methylsalicylate <=> CO(2) + H2O + NAD(+) + 4-methylcatechol  (intracellular)
   Genes: RHA1_ro01869 or RHA1_ro03981 or MetaCyc_GJJ1_1867_MONOMER

7. R06914 (MNXR60319_i), EC 1.2.1.-
   H2O + 3-methylsalicylaldehyde + NAD(+) <=> H(+) + H(+) + NADH(2-) + 3-methylsalicylate  (intracellular)
   Genes: RHA1_ro00308 or RHA1_ro02647 or RHA1_ro02660 or RHA1_ro02892 or RHA1_ro03081 or RHA1_ro03284 or RHA1_ro03358 or RHA1_ro03553 or RHA1_ro05289 or RHA1_ro05322 or RHA1_ro05333 or RHA1_ro05385 or RHA1_ro05599 or RHA1_ro05714 or RHA1_ro08019 or RHA1_ro11177

8. R06916 (MNXR16993_i), EC 1.14.13.-
   H2O + (1-naphthyl)methanol + NAD(+) <=> H(+) + NADH(2-) + dioxygen + 1-methylnaphthalene  (intracellular)
   Genes: RHA1_ro02109 or RHA1_ro02423 or RHA1_ro02615 or RHA1_ro02919 or RHA1_ro04901 or RHA1_ro05323 or RHA1_ro05522

9. 1-hydroxymethylnaphthalene:NAD+ oxidoreductase (MNXR16994_i), EC 1.1.1.1
   H(+) + NADH(2-) + 1-naphthaldehyde <=> (1-naphthyl)methanol + NAD(+)  (intracellular)
   Genes: RHA1_ro00325 or RHA1_ro00447 or RHA1_ro00525 or RHA1_ro01205 or RHA1_ro02150 or RHA1_ro02497 or RHA1_ro02684 or RHA1_ro02832 or RHA1_ro04547 or RHA1_ro04757 or RHA1_ro05321 or RHA1_ro06735 or RHA1_ro08443 or RHA1_ro08635 or RHA1_ro08965 or RHA1_ro11170

10. R06926 (MNXR17003_i), EC 1.14.13.-
   H2O + (2-naphthyl)methanol + NAD(+) <=> H(+) + NADH(2-) + dioxygen + 2-methylnaphthalene  (intracellular)
   Genes: RHA1_ro02109 or RHA1_ro02423 or RHA1_ro02615 or RHA1_ro02919 or RHA1_ro04901 or RHA1_ro05323 or RHA1_ro05522

11. (2-naphthyl)methanol:NAD+ oxidoreductase (MNXR12173_i), EC 1.1.1.1, 1.1.1.90
   H(+) + NADH(2-) + 2-naphthaldehyde <=> (2-naphthyl)methanol + NAD(+)  (intracellular)
   Genes: RHA1_ro00325 or RHA1_ro00447 or RHA1_ro00525 or RHA1_ro01205 or RHA1_ro02150 or RHA1_ro02497 or RHA1_ro02684 or RHA1_ro02832 or RHA1_ro04547 or RHA1_ro04757 or RHA1_ro05321 or RHA1_ro06735 or RHA1_ro08443 or RHA1_ro08635 or RHA1_ro08965 or RHA1_ro11170

12. R06919 (MNXR42457_i), EC 1.14.12.-
   H(+) + NADH(2-) + dioxygen + 1-naphthoate <=> NAD(+) + cis-1,2-Dihydroxy-1,2-dihydro-8-carboxynaphthalene  (intracellular)
   Genes: RHA1_ro08166 or RHA1_ro08167 or RHA1_ro08639 or RHA1_ro10208 or RHA1_ro10209

13. R06935 (MNXR60324_i), EC 1.2.1.-
   H2O + 4-hydroxymethylsalicylaldehyde + NAD(+) <=> H(+) + H(+) + NADH(2-) + 4-Hydroxymethylsalicylate  (intracellular)
   Genes: RHA1_ro00308 or RHA1_ro02647 or RHA1_ro02660 or RHA1_ro02892 or RHA1_ro03081 or RHA1_ro03284 or RHA1_ro03358 or RHA1_ro03553 or RHA1_ro05289 or RHA1_ro05322 or RHA1_ro05333 or RHA1_ro05385 or RHA1_ro05599 or RHA1_ro05714 or RHA1_ro08019 or RHA1_ro11177

14. R06918 (MNXR16995_i), EC 1.2.1.-
   H2O + 1-naphthaldehyde + NAD(+) <=> H(+) + H(+) + NADH(2-) + 1-naphthoate  (intracellular)
   Genes: RHA1_ro00308 or RHA1_ro02647 or RHA1_ro02660 or RHA1_ro02892 or RHA1_ro03081 or RHA1_ro03284 or RHA1_ro03358 or RHA1_ro03553 or RHA1_ro05289 or RHA1_ro05322 or RHA1_ro05333 or RHA1_ro05385 or RHA1_ro05599 or RHA1_ro05714 or RHA1_ro08019 or RHA1_ro11177

15. R07709 (MNXR17488_i), EC 1.14.13.-
   H2O + NAD(+) + 2,5-dihydroxybenzoate <=> H(+) + NADH(2-) + salicylate + dioxygen  (intracellular)
   Genes: RHA1_ro02109 or RHA1_ro02423 or RHA1_ro02615 or RHA1_ro02919 or RHA1_ro04901 or RHA1_ro05323 or RHA1_ro05522

16. naphthalene,NADH:oxygen oxidoreductase (1,2-hydroxylating) (MNXR7519_i), EC 1.14.12.12
   H(+) + NADH(2-) + naphthalene + dioxygen <=> (1R,2S)-1,2-dihydronaphthalene-1,2-diol + NAD(+)  (intracellular)
   Genes: MetaCyc_GJJ1_382_MONOMER

17. cis-1,2-dihydronaphthalene-1,2-diol:NAD+ 1,2-oxidoreductase (MNXR7239_i), EC 1.3.1.29
   H(+) + NADH(2-) + naphthalene-1,2-diol <=> (1R,2S)-1,2-dihydronaphthalene-1,2-diol + NAD(+)  (intracellular)

18. salicylaldehyde:NAD+ oxidoreductase (MNXR6969_i), EC 1.2.1.-, 1.2.1.65
   2 H(+) + NADH(2-) + salicylate <=> salicylaldehyde + H2O + NAD(+)  (intracellular)
   Genes: MetaCyc_GJJ1_383_MONOMER

19. (3E)-4-(2-hydroxyphenyl)-2-oxobut-3-enoate hydro-lyase (MNXR9060_i), EC 4.1.2.45
   H2O + (3E)-4-(2-hydroxyphenyl)-2-oxobut-3-enoate <=> salicylaldehyde + pyruvate  (intracellular)

20. R06913 (MNXR60318_i), EC 4.2.1.-
   pyruvate + 3-methylsalicylaldehyde <=> H2O + 2-Hydroxy-3-methylbenzalpyruvate  (intracellular)
   Genes: RHA1_ro05799 or RHA1_ro10119 or RHA1_ro10314

21. R06934 (MNXR60323_i), EC 4.2.1.-
   pyruvate + 4-hydroxymethylsalicylaldehyde <=> H2O + 2-Hydroxy-4-hydroxymethylbenzalpyruvate  (intracellular)
   Genes: RHA1_ro05799 or RHA1_ro10119 or RHA1_ro10314

22. R06923 (MNXR60322_i), EC 4.2.1.-
   pyruvate + 3-Formylsalicylic acid <=> H2O + 2-Hydroxy-3-carboxybenzalpyruvate  (intracellular)
   Genes: RHA1_ro05799 or RHA1_ro10119 or RHA1_ro10314

23. salicylate,NADPH:oxygen oxidoreductase (5-hydroxylating) (MNXR17489_i), EC 1.14.13.-
   H2O + NADP(+) + 2,5-dihydroxybenzoate <=> H(+) + salicylate + dioxygen + NADPH  (intracellular)
   Genes: RHA1_ro02109 or RHA1_ro02423 or RHA1_ro02615 or RHA1_ro02919 or RHA1_ro04901 or RHA1_ro05323 or RHA1_ro05522

24. naphthalene-1,2-diol:oxygen oxidoreductase (MNXR9016_i), EC 1.13.11.56
   H(+) + 2-hydroxychromene-2-carboxylate <=> dioxygen + naphthalene-1,2-diol  (intracellular)

25. 2-hydroxy-2H-chromene-2-carboxylate---(3E)-4-(2-hydroxyphenyl)-2-oxobut-3-enoate isomerase (MNXR9061_i), EC 5.99.1.4
   2-hydroxychromene-2-carboxylate <=> (3E)-4-(2-hydroxyphenyl)-2-oxobut-3-enoate  (intracellular)

Genes: RHA1_ro01869, RHA1_ro03981, MetaCyc_GJJ1_1867_MONOMER, RHA1_ro03495, RHA1_ro04650, RHA1_ro04651, RHA1_ro10157, RHA1_ro11179, RHA1_ro00308, RHA1_ro02647, RHA1_ro02660, RHA1_ro02892, RHA1_ro03081, RHA1_ro03284, RHA1_ro03358, RHA1_ro03553, RHA1_ro05289, RHA1_ro05322, RHA1_ro05333, RHA1_ro05385, RHA1_ro05599, RHA1_ro05714, RHA1_ro08019, RHA1_ro11177, RHA1_ro05799, RHA1_ro10119, RHA1_ro10314, RHA1_ro02109, RHA1_ro02423, RHA1_ro02615, RHA1_ro02919, RHA1_ro04901, RHA1_ro05323, RHA1_ro05522, RHA1_ro00325, RHA1_ro00447, RHA1_ro00525, RHA1_ro01205, RHA1_ro02150, RHA1_ro02497, RHA1_ro02684, RHA1_ro02832, RHA1_ro04547, RHA1_ro04757, RHA1_ro05321, RHA1_ro06735, RHA1_ro08443, RHA1_ro08635, RHA1_ro08965, RHA1_ro11170, RHA1_ro08166, RHA1_ro08167, RHA1_ro08639, RHA1_ro10208, RHA1_ro10209, MetaCyc_GJJ1_382_MONOMER, MetaCyc_GJJ1_383_MONOMER